One subsystem of AGORA2 Aeromonas hydrophila 259, a genome-scale metabolic model of Aeromonas hydrophila 259, version 2.01: 3 reactions and 4 genes.

reaction | equation | compartment | EC | gene rule | PMID
1,2-dihydrodihydroxybenzoate dehydrogenase | cis-1,2-dihydroxycyclohexa-3,5-diene-1-carboxylate + NAD+ -> Catechol + CO2 + H+ + NADH | cytosol | 1.3.1.25 | WP_017784697.1 | -
4-carboxymuconolactone decarboxylase | 2-Carboxy-2,5-dihydro-5-oxofuran-2-acetate + H+ -> 5-Oxo-4,5-dihydrofuran-2-acetate + CO2 | cytosol | 4.1.1.44 | F882_RS0107655 | -
3-oxoadipate enol-lactone hydrolase | 5-Oxo-4,5-dihydrofuran-2-acetate + H2O -> 3-Oxoadipate + H+ | cytosol | 3.1.1.24 | F882_RS0106195 or F882_RS0100850 | -

Subsystem: Benzoate degradation